A KEGG organism pathway
Organism: Porphyromonas gingivalis TDC60 (Prokaryotes > Bacteria > Bacteroidota > Porphyromonas) (part 2 of 2)
Projected from a reference pathway through KEGG orthologs, so not all of it need apply to this organism.

[Reaction sequence 11]
Step 6: New starting compound: Aminoimidazole ribotide => 4-Amino-2-methyl-5-(phosphooxymethyl)pyrimidine. Aminoimidazole ribotide + S-Adenosyl-L-methionine <=> 4-Amino-2-methyl-5-(phosphooxymethyl)pyrimidine + 5'-Deoxyadenosine + L-Methionine + Formate + CO (R03472, EC 4.1.99.17). Catalysed by phosphomethylpyrimidine synthase: thiC (PGTDC60_1310).
Step 7: 4-Amino-2-methyl-5-(phosphooxymethyl)pyrimidine => 4-Amino-5-hydroxymethyl-2-methylpyrimidine diphosphate. ATP + 4-Amino-2-methyl-5-(phosphooxymethyl)pyrimidine <=> ADP + 4-Amino-5-hydroxymethyl-2-methylpyrimidine diphosphate (R04509, EC 2.7.4.7). Catalysed by hydroxymethylpyrimidine kinase / phosphomethylpyrimidine kinase / thiamine-phosphate diphosphorylase: thiE (PGTDC60_1311).
Step 8: 4-Amino-5-hydroxymethyl-2-methylpyrimidine diphosphate + 2-(2-Carboxy-4-methylthiazol-5-yl)ethyl phosphate => Thiamin monophosphate. 4-Amino-5-hydroxymethyl-2-methylpyrimidine diphosphate + 2-(2-Carboxy-4-methylthiazol-5-yl)ethyl phosphate <=> Thiamin monophosphate + Diphosphate + CO2 (R10712, EC 2.5.1.3). Catalysed by hydroxymethylpyrimidine kinase / phosphomethylpyrimidine kinase / thiamine-phosphate diphosphorylase: thiE.
Step 9: Thiamin monophosphate => Thiamin diphosphate. ATP + Thiamin monophosphate <=> ADP + Thiamin diphosphate (R00617, EC 2.7.4.16). Catalysed by thiamine-monophosphate kinase: thiL (PGTDC60_1766).

[Reaction sequence 12 (genes listed for only part of it)]
Step 1: Malonyl-[acyl-carrier protein] => Malonyl-[acp] methyl ester. S-Adenosyl-L-methionine + Malonyl-[acyl-carrier protein] <=> S-Adenosyl-L-homocysteine + Malonyl-[acp] methyl ester (R09543, EC 2.1.1.197). Catalysed by malonyl-CoA O-methyltransferase: PGTDC60_0654.
Step 2: Malonyl-[acp] methyl ester => 3-Ketoglutaryl-[acp] methyl ester. Malonyl-[acp] methyl ester + Malonyl-[acyl-carrier protein] <=> 3-Ketoglutaryl-[acp] methyl ester + CO2 + Acyl-carrier protein (R10115, EC 2.3.1.179). Catalysed by 3-oxoacyl-[acyl-carrier-protein] synthase II: fabF (PGTDC60_1372).
Step 3: 3-Ketoglutaryl-[acp] methyl ester => 3-Hydroxyglutaryl-[acp] methyl ester. 3-Ketoglutaryl-[acp] methyl ester + NADPH + H+ <=> 3-Hydroxyglutaryl-[acp] methyl ester + NADP+ (R10116, EC 1.1.1.100). Catalysed by 3-oxoacyl-[acyl-carrier protein] reductase: fabG (PGTDC60_1210).
Step 4: 3-Hydroxyglutaryl-[acp] methyl ester => Enoylglutaryl-[acp] methyl ester. Reaction R10117. No gene is listed for this step.
Step 5: Enoylglutaryl-[acp] methyl ester => Glutaryl-[acp] methyl ester. Reaction R10118. No gene is listed for this step.
Step 6: Glutaryl-[acp] methyl ester => 3-Ketopimeloyl-[acp] methyl ester. Glutaryl-[acp] methyl ester + Malonyl-[acyl-carrier protein] <=> 3-Ketopimeloyl-[acp] methyl ester + CO2 + Acyl-carrier protein (R10119, EC 2.3.1.179). Catalysed by 3-oxoacyl-[acyl-carrier-protein] synthase II: fabF.
Step 7: 3-Ketopimeloyl-[acp] methyl ester => 3-Hydroxypimeloyl-[acp] methyl ester. 3-Ketopimeloyl-[acp] methyl ester + NADPH + H+ <=> 3-Hydroxypimeloyl-[acp] methyl ester + NADP+ (R10120, EC 1.1.1.100). Catalysed by 3-oxoacyl-[acyl-carrier protein] reductase: fabG.
Step 8: 3-Hydroxypimeloyl-[acp] methyl ester => Enoylpimeloyl-[acp] methyl ester. Reaction R10121. No gene is listed for this step.
Step 9: Enoylpimeloyl-[acp] methyl ester => Pimeloyl-[acyl-carrier protein] methyl ester. Reaction R10122. No gene is listed for this step.
Step 10: Pimeloyl-[acyl-carrier protein] methyl ester => Pimeloyl-[acyl-carrier protein]. Pimeloyl-[acyl-carrier protein] methyl ester + H2O <=> Pimeloyl-[acyl-carrier protein] + Methanol (R09725, EC 3.1.1.85). Catalysed by pimeloyl-[acyl-carrier protein] methyl ester esterase: PGTDC60_0653.

[Reaction sequence 13 (genes listed for only part of it)]
Step 1: Chorismate <=> Isochorismate. Reaction R01717. No gene is listed for this step.
Step 2: Isochorismate => 2-Succinyl-5-enolpyruvyl-6-hydroxy-3-cyclohexene-1-carboxylate. Isochorismate + 2-Oxoglutarate <=> 2-Succinyl-5-enolpyruvyl-6-hydroxy-3-cyclohexene-1-carboxylate + CO2 (R08165, EC 2.2.1.9). Catalysed by 2-succinyl-5-enolpyruvyl-6-hydroxy-3-cyclohexene-1-carboxylate synthase: menD (PGTDC60_0779).
Step 3: 2-Succinyl-5-enolpyruvyl-6-hydroxy-3-cyclohexene-1-carboxylate => (1R,6R)-6-Hydroxy-2-succinylcyclohexa-2,4-diene-1-carboxylate. Reaction R08166. No gene is listed for this step.
Step 4: (1R,6R)-6-Hydroxy-2-succinylcyclohexa-2,4-diene-1-carboxylate => 2-Succinylbenzoate. Reaction R04031. No gene is listed for this step.
Step 5: 2-Succinylbenzoate => 2-Succinylbenzoyl-CoA. ATP + 2-Succinylbenzoate + CoA <=> AMP + Diphosphate + 2-Succinylbenzoyl-CoA (R04030, EC 6.2.1.26). Catalysed by o-succinylbenzoate---CoA ligase: PGTDC60_0782.
Step 6: 2-Succinylbenzoyl-CoA => 1,4-Dihydroxy-2-naphthoyl-CoA. 2-Succinylbenzoyl-CoA <=> 1,4-Dihydroxy-2-naphthoyl-CoA + H2O (R07263, EC 4.1.3.36). Catalysed by naphthoate synthase: menB (PGTDC60_0780).
Step 7: 1,4-Dihydroxy-2-naphthoyl-CoA => 1,4-Dihydroxy-2-naphthoate. Reaction R07262. No gene is listed for this step.
Step 8: 1,4-Dihydroxy-2-naphthoate + all-trans-Polyprenyl diphosphate => Demethylmenaquinol. all-trans-Polyprenyl diphosphate + 1,4-Dihydroxy-2-naphthoate <=> Demethylmenaquinol + Diphosphate + CO2 (R10757, EC 2.5.1.74). Catalysed by 1,4-dihydroxy-2-naphthoate polyprenyltransferase: menA (PGTDC60_0052).
Step 9: Demethylmenaquinol => Menaquinol. Demethylmenaquinol + S-Adenosyl-L-methionine <=> Menaquinol + S-Adenosyl-L-homocysteine (R09736, EC 2.1.1.163). Catalysed by demethylmenaquinone methyltransferase / 2-methoxy-6-polyprenyl-1,4-benzoquinol methylase: ubiE (PGTDC60_0897).

[Reaction sequence 14 (genes listed for only part of it)]
Step 1: Glycine + NAD+ => ADP-5-ethyl-4-methylthiazole-2-carboxylate. Reaction R10685. No gene is listed for this step.
Step 2: ADP-5-ethyl-4-methylthiazole-2-carboxylate => 2-(2-Carboxy-4-methylthiazol-5-yl)ethyl phosphate. Reaction R10711. No gene is listed for this step.
Step 3: New starting compound: Aminoimidazole ribotide => 4-Amino-2-methyl-5-(phosphooxymethyl)pyrimidine. Reaction R03472 (thiC), as in step 6 of reaction sequence 11.
Step 4: 4-Amino-2-methyl-5-(phosphooxymethyl)pyrimidine => 4-Amino-5-hydroxymethyl-2-methylpyrimidine diphosphate. Reaction R04509 (thiE), as in step 7 of reaction sequence 11.
Step 5: 4-Amino-5-hydroxymethyl-2-methylpyrimidine diphosphate + 2-(2-Carboxy-4-methylthiazol-5-yl)ethyl phosphate => Thiamin monophosphate. Reaction R10712 (thiE), as in step 8 of reaction sequence 11.
Step 6: Thiamin monophosphate => Thiamine. Thiamin monophosphate + H2O <=> Thiamine + Orthophosphate (R02135, EC 3.1.3.1). Catalysed by alkaline phosphatase: PGTDC60_0817.
Step 7: Thiamine => Thiamin diphosphate. ATP + Thiamine <=> AMP + Thiamin diphosphate (R00619, EC 2.7.6.2). Catalysed by thiamine pyrophosphokinase: PGTDC60_0166.

[Reaction sequence 15 (genes listed for only part of it)]
Step 1: D-Erythrose 4-phosphate <=> 4-Phospho-D-erythronate. Reaction R01825. No gene is listed for this step.
Step 2: 4-Phospho-D-erythronate <=> 2-Oxo-3-hydroxy-4-phosphobutanoate. 4-Phospho-D-erythronate + NAD+ <=> 2-Oxo-3-hydroxy-4-phosphobutanoate + NADH + H+ (R04210, EC 1.1.1.290). Catalysed by erythronate-4-phosphate dehydrogenase: PGTDC60_1193.
Step 3: 2-Oxo-3-hydroxy-4-phosphobutanoate <=> O-Phospho-4-hydroxy-L-threonine. O-Phospho-4-hydroxy-L-threonine + 2-Oxoglutarate <=> 2-Oxo-3-hydroxy-4-phosphobutanoate + L-Glutamate (R05085, EC 2.6.1.52). Catalysed by phosphoserine aminotransferase: serC (PGTDC60_2200).
Step 4: O-Phospho-4-hydroxy-L-threonine => 2-Amino-3-oxo-4-phosphonooxybutyrate. Reaction R05681. No gene is listed for this step.
Step 5: 2-Amino-3-oxo-4-phosphonooxybutyrate => 3-Amino-2-oxopropyl phosphate. Reaction R07406. No gene is listed for this step.
Step 6: 3-Amino-2-oxopropyl phosphate => Pyridoxine phosphate. 3-Amino-2-oxopropyl phosphate + 1-Deoxy-D-xylulose 5-phosphate <=> Pyridoxine phosphate + Orthophosphate + 2 H2O (R05838, EC 2.6.99.2). Catalysed by pyridoxine 5-phosphate synthase: pdxJ (PGTDC60_1759).
Step 7: Pyridoxine phosphate => Pyridoxal phosphate. Pyridoxine phosphate + Oxygen <=> Hydrogen peroxide + Pyridoxal phosphate (R00278, EC 1.4.3.5). Catalysed by pyridoxamine 5'-phosphate oxidase: pdxH (PGTDC60_0590).

[Reaction sequence 16 (genes listed for only part of it)]
Step 1: IMP => N6-(1,2-Dicarboxyethyl)-AMP. GTP + IMP + L-Aspartate <=> GDP + Orthophosphate + N6-(1,2-Dicarboxyethyl)-AMP (R01135, EC 6.3.4.4). Catalysed by adenylosuccinate synthase: purA (PGTDC60_1581).
Step 2: N6-(1,2-Dicarboxyethyl)-AMP => AMP. N6-(1,2-Dicarboxyethyl)-AMP <=> Fumarate + AMP (R01083, EC 4.3.2.2). Catalysed by adenylosuccinate lyase: purB (PGTDC60_1092).
Step 3: AMP => ADP. ATP + AMP <=> 2 ADP (R00127, EC 2.7.4.3). Catalysed by adenylate kinase: adk (PGTDC60_1906).
Step 4: ADP => ATP. Reaction R00331. No gene is listed for this step.

[Reaction sequence 17 (genes listed for only part of it)]
Step 1: UMP <=> UDP. ATP + UMP <=> ADP + UDP (R00158, EC 2.7.4.22). Catalysed by uridylate kinase: pyrH (PGTDC60_0171).
Step 2: UDP <=> UTP. Reaction R00156. No gene is listed for this step.
Step 3: UTP => CTP. ATP + UTP + Ammonia <=> ADP + Orthophosphate + CTP (R00571, EC 6.3.4.2). Catalysed by CTP synthase: pyrG (PGTDC60_1644). Alternatively: ATP + UTP + L-Glutamine + H2O <=> ADP + Orthophosphate + CTP + L-Glutamate (R00573, EC 6.3.4.2). Catalysed by CTP synthase: pyrG.
Step 4: CTP <=> CDP. Reaction R00570. No gene is listed for this step.

[Further reactions]
  Sirohydrochlorin => Cobalt-sirohydrochlorin. Sirohydrochlorin + Cobalt ion <=> Cobalt-sirohydrochlorin + 2 H+ (R05807, EC 4.99.1.3). Catalysed by sirohydrochlorin cobaltochelatase: fetB (PGTDC60_1794).
  Cobalt-sirohydrochlorin => Cobalt-factor III. Cobalt-sirohydrochlorin + S-Adenosyl-L-methionine <=> Cobalt-factor III + S-Adenosyl-L-homocysteine (R05808, EC 2.1.1.151). Catalysed by precorrin-2/cobalt-factor-2 C20-methyltransferase: PGTDC60_1596.
  Cobalt-precorrin 5B => Cobalt-precorrin 6. Cobalt-precorrin 5B + S-Adenosyl-L-methionine <=> Cobalt-precorrin 6 + S-Adenosyl-L-homocysteine (R07773, EC 2.1.1.195). Catalysed by cobalt-precorrin-5B (C1)-methyltransferase: cbiD (PGTDC60_0483).
  Cobalt-dihydro-precorrin 6 => Cobalt-precorrin 7. Cobalt-dihydro-precorrin 6 + S-Adenosyl-L-methionine <=> Cobalt-precorrin 7 + S-Adenosyl-L-homocysteine + CO2 (R07774, EC 2.1.1.196). Catalysed by precorrin-6B C5,15-methyltransferase / cobalt-precorrin-6B C5,C15-methyltransferase: cobL (PGTDC60_0487).
  Cobalt-precorrin 7 => Cobalt-precorrin 8. Cobalt-precorrin 7 + S-Adenosyl-L-methionine <=> Cobalt-precorrin 8 + S-Adenosyl-L-homocysteine (R07775, EC 2.1.1.289). Catalysed by precorrin-6B C5,15-methyltransferase / cobalt-precorrin-6B C5,C15-methyltransferase: cobL.
  Cobyrinate => Cob(II)yrinate a,c diamide. Cobyrinate + 2 L-Glutamine + 2 ATP + 2 H2O <=> Cob(II)yrinate a,c diamide + 2 L-Glutamate + 2 ADP + 2 Orthophosphate (R05815, EC 6.3.5.11). Catalysed by cobyrinic acid a,c-diamide synthase: cbiA (PGTDC60_1052).
  Precorrin 2 => Precorrin 3A. S-Adenosyl-L-methionine + Precorrin 2 <=> S-Adenosyl-L-homocysteine + Precorrin 3A + H+ (R03948, EC 2.1.1.130). Catalysed by precorrin-2/cobalt-factor-2 C20-methyltransferase: PGTDC60_1596.
  Precorrin 6Y => Precorrin 8X. 2 S-Adenosyl-L-methionine + Precorrin 6Y <=> 2 S-Adenosyl-L-homocysteine + Precorrin 8X + CO2 (R05149, EC 2.1.1.132). Catalysed by precorrin-6B C5,15-methyltransferase / cobalt-precorrin-6B C5,C15-methyltransferase: cobL.
  Hydrogenobyrinate => Hydrogenobyrinate a,c diamide. Hydrogenobyrinate + 2 L-Glutamine + 2 ATP + 2 H2O <=> Hydrogenobyrinate a,c diamide + 2 Orthophosphate + 2 L-Glutamate + 2 ADP (R05224, EC 6.3.5.9). Catalysed by cobyrinic acid a,c-diamide synthase: cbiA.
  Hydrogenobyrinate a,c diamide => Cob(II)yrinate a,c diamide. Hydrogenobyrinate a,c diamide + Cobalt ion + ATP + H2O <=> Cob(II)yrinate a,c diamide + Orthophosphate + ADP + H+ (R05227, EC 6.6.1.2). Catalysed by cobaltochelatase CobN: PGTDC60_0746.
  L-Glutamate => L-Glutamyl-tRNA(Glu). tRNA(Glu) + L-Glutamate + ATP <=> L-Glutamyl-tRNA(Glu) + Diphosphate + AMP (R05578, EC 6.1.1.17, 6.1.1.24). Catalysed by glutamyl-tRNA synthetase: gltX (PGTDC60_0732).
  Hydroxymethylbilane => Uroporphyrinogen III. Hydroxymethylbilane <=> Uroporphyrinogen III + H2O (R03165, EC 4.2.1.75). Catalysed by uroporphyrinogen-III synthase: hemD (PGTDC60_0476).
  Protoporphyrinogen IX => Protoporphyrin. Protoporphyrinogen IX + 3 Oxygen <=> Protoporphyrin + 3 Hydrogen peroxide (R03222, EC 1.3.3.4). Catalysed by protoporphyrinogen/coproporphyrinogen III oxidase: PGTDC60_1265.
  Protoporphyrin => Heme. Protoporphyrin + Fe2+ <=> Heme + 2 H+ (R00310, EC 4.98.1.1). Catalysed by protoporphyrin/coproporphyrin ferrochelatase: hemH (PGTDC60_0404).
  2-Methoxy-6-all-trans-polyprenyl-1,4-benzoquinol => 5-Methoxy-2-methyl-3-(all-trans-polyprenyl)benzene-1,4-diol. S-Adenosyl-L-methionine + 2-Methoxy-6-all-trans-polyprenyl-1,4-benzoquinol <=> S-Adenosyl-L-homocysteine + 5-Methoxy-2-methyl-3-(all-trans-polyprenyl)benzene-1,4-diol (R09737, EC 2.1.1.201). Catalysed by demethylmenaquinone methyltransferase / 2-methoxy-6-polyprenyl-1,4-benzoquinol methylase: ubiE.
  Coproporphyrinogen III => Coproporphyrin III. Coproporphyrinogen III + 3 Oxygen <=> Coproporphyrin III + 3 Hydrogen peroxide (R04178, EC 1.3.3.15). Catalysed by protoporphyrinogen/coproporphyrinogen III oxidase: PGTDC60_1265.
  Coproporphyrin III => Fe-coproporphyrin III. Fe-coproporphyrin III + 2 H+ <=> Coproporphyrin III + Fe2+ (R11329, EC 4.99.1.9). Catalysed by protoporphyrin/coproporphyrin ferrochelatase: hemH.
  D-Fructose 6-phosphate => D-Mannose 6-phosphate. D-Mannose 6-phosphate <=> D-Fructose 6-phosphate (R00772, EC 5.3.1.8). Catalysed by mannose-6-phosphate isomerase: manA (PGTDC60_1584).
  UDP-glucose => UDP-glucuronate. UDP-glucose + H2O + 2 NAD+ <=> UDP-glucuronate + 2 NADH + 2 H+ (R00286, EC 1.1.1.22). Catalysed by UDPglucose 6-dehydrogenase: PGTDC60_1069.
  (2R)-O-Phospho-3-sulfolactate => (2R)-3-Sulfolactate. (2R)-O-Phospho-3-sulfolactate + H2O <=> (2R)-3-Sulfolactate + Orthophosphate (R05789, EC 3.1.3.71). Catalysed by 2-phosphosulfolactate phosphatase: PGTDC60_0013.
  8-Amino-7-(carboxyamino)nonanoate => Dethiobiotin. 8-Amino-7-(carboxyamino)nonanoate + ATP <=> Dethiobiotin + ADP + Orthophosphate (R12934, EC 6.3.3.3). Catalysed by dethiobiotin synthetase: bioD.
  Chorismate => 4-Amino-4-deoxychorismate. Chorismate + L-Glutamine <=> 4-Amino-4-deoxychorismate + L-Glutamate (R01716, EC 2.6.1.85). Catalysed by para-aminobenzoate synthetase component I: PGTDC60_0944.
  4-Amino-4-deoxychorismate => 4-Aminobenzoate. 4-Amino-4-deoxychorismate <=> 4-Aminobenzoate + Pyruvate (R05553, EC 4.1.3.38). Catalysed by 4-amino-4-deoxychorismate lyase: PGTDC60_0943.
  GTP => 7,8-Dihydroneopterin 3'-triphosphate. GTP + H2O <=> 7,8-Dihydroneopterin 3'-triphosphate + Formate (R00424, EC 3.5.4.16). Catalysed by GTP cyclohydrolase IA: folE.
  7,8-Dihydroneopterin 3'-triphosphate => 6-Pyruvoyltetrahydropterin. 7,8-Dihydroneopterin 3'-triphosphate <=> 6-Pyruvoyltetrahydropterin + Triphosphate (R04286, EC 4.2.3.12). Catalysed by 6-pyruvoyltetrahydropterin/6-carboxytetrahydropterin synthase: PGTDC60_0978.
  4-Methyl-5-(2-phosphooxyethyl)thiazole + 4-Amino-5-hydroxymethyl-2-methylpyrimidine diphosphate => Thiamin monophosphate. 4-Amino-5-hydroxymethyl-2-methylpyrimidine diphosphate + 4-Methyl-5-(2-phosphooxyethyl)thiazole <=> Diphosphate + Thiamin monophosphate (R03223, EC 2.5.1.3). Catalysed by hydroxymethylpyrimidine kinase / phosphomethylpyrimidine kinase / thiamine-phosphate diphosphorylase: thiE.
  NAD+ => NADP+. ATP + NAD+ <=> ADP + NADP+ (R00104, EC 2.7.1.23). Catalysed by NAD+ kinase: ppnK (PGTDC60_1758).
  Dihydrofolate <=> Folate. Dihydrofolate + NAD+ <=> Folate + NADH + H+ (R02235, EC 1.5.1.3). Catalysed by dihydrofolate reductase: folA.
  Folate => Tetrahydrofolate. Tetrahydrofolate + 2 NAD+ <=> Folate + 2 NADH + 2 H+ (R00937, EC 1.5.1.3). Catalysed by dihydrofolate reductase: folA.
  Tetrahydrofolate <=> THF-L-glutamate. ATP + Tetrahydrofolate + L-Glutamate <=> ADP + Orthophosphate + THF-L-glutamate (R00942, EC 6.3.2.17). Catalysed by dihydrofolate synthase / folylpolyglutamate synthase: folC.
  Folate => Tetrahydrofolate. Tetrahydrofolate + 2 NADP+ <=> Folate + 2 NADPH + 2 H+ (R00940, EC 1.5.1.3). Catalysed by dihydrofolate reductase: folA.
  Dihydrofolate <=> Folate. Dihydrofolate + NADP+ <=> Folate + NADPH + H+ (R02236, EC 1.5.1.3). Catalysed by dihydrofolate reductase: folA.
  4-Amino-5-hydroxymethyl-2-methylpyrimidine => 4-Amino-2-methyl-5-(phosphooxymethyl)pyrimidine. ATP + 4-Amino-5-hydroxymethyl-2-methylpyrimidine <=> ADP + 4-Amino-2-methyl-5-(phosphooxymethyl)pyrimidine (R03471, EC 2.7.1.49). Catalysed by hydroxymethylpyrimidine kinase / phosphomethylpyrimidine kinase / thiamine-phosphate diphosphorylase: thiE.
  Enzyme N6-(dihydrolipoyl)lysine <=> Enzyme N6-(lipoyl)lysine. Enzyme N6-(dihydrolipoyl)lysine + NAD+ <=> Enzyme N6-(lipoyl)lysine + NADH + H+ (R07618, EC 1.8.1.4). Catalysed by dihydrolipoyl dehydrogenase: pdhD (PGTDC60_1921).
  L-Methionine => S-Adenosyl-L-methionine. Orthophosphate + Diphosphate + S-Adenosyl-L-methionine <=> ATP + L-Methionine + H2O (R00177, EC 2.5.1.6). Catalysed by S-adenosylmethionine synthetase: metK (PGTDC60_0165).
  Nicotinamide => Nicotinate. Nicotinamide + H2O <=> Nicotinate + Ammonia (R01268, EC 3.5.1.19). Catalysed by nicotinamidase/pyrazinamidase: PGTDC60_1803.
  Nicotinate => Nicotinate D-ribonucleotide. Nicotinate D-ribonucleotide + Diphosphate + ADP + Orthophosphate <=> Nicotinate + 5-Phospho-alpha-D-ribose 1-diphosphate + ATP + H2O + H+ (R01724, EC 6.3.4.21). Catalysed by nicotinate phosphoribosyltransferase: pncB (PGTDC60_0339).
  Cob(I)alamin => Cobamide coenzyme. ATP + Cob(I)alamin <=> Triphosphate + Cobamide coenzyme (R01492, EC 2.5.1.17). Catalysed by cob(I)alamin adenosyltransferase: PGTDC60_1053, PGTDC60_1091.
  7,8-Dihydrobiopterin => Tetrahydrobiopterin. Tetrahydrobiopterin + NADP+ <=> 7,8-Dihydrobiopterin + NADPH + H+ (R11765, EC 1.5.1.3). Catalysed by dihydrofolate reductase: folA.
  THF-polyglutamate <=> THF-polyglutamate. ATP + THF-polyglutamate(n) + L-Glutamate <=> ADP + Orthophosphate + THF-polyglutamate(n+1) (R04241, EC 6.3.2.17). Catalysed by dihydrofolate synthase / folylpolyglutamate synthase: folC.

Name of this pathway: Biosynthesis of cofactors - Porphyromonas gingivalis TDC60
KEGG pathway pgt01240

[Modules complete in this genome]
  Riboflavin biosynthesis, plants and bacteria, GTP => riboflavin/FMN/FAD (M00125)
  Tetrahydrofolate biosynthesis, GTP => THF (M00126)
  De novo pyrimidine biosynthesis, glutamine (+ PRPP) => UMP (M00051)
  C1-unit interconversion, prokaryotes (M00140)
  NAD biosynthesis, aspartate => quinolinate => NAD (M00115)
  Pantothenate biosynthesis, valine/L-aspartate => pantothenate (M00119)
  Coenzyme A biosynthesis, pantothenate => CoA (M00120)
  Cobalamin biosynthesis, cobyrinate a,c-diamide => cobalamin (M00122)
  Biotin biosynthesis, pimeloyl-ACP/CoA => biotin (M00123)
  Lipoic acid biosynthesis, plants and bacteria, octanoyl-ACP => dihydrolipoyl-E2/H (M00881)
